Cardiolipin Biosynthesis CL(18:1(9Z)/22:5(7Z,10Z,13Z,16Z,19Z)/20:2(11Z,14Z)/18:2(9Z,12Z)) (SMP0293643, PW299270)

Organism: Mus musculus
Category: Metabolite Pathway / Metabolic
Propagated by homology from PW217864

Description
Cardiolipin (CL) is an important component of the inner mitochondrial membrane where it constitutes about 20% of the total lipid composition. It is essential for the optimal function of numerous enzymes that are involved in mitochondrial energy metabolism (Wikipedia). Cardiolipin biosynthesis occurs mainly in the mitochondria, but there also exists an alternative synthesis route for CDP-diacylglycerol that takes place in the endoplasmic reticulum. This second route may supplement this pathway. All membrane-localized enzymes are coloured dark green in the image. First, dihydroxyacetone phosphate (or glycerone phosphate) from glycolysis is used by the cytosolic enzyme glycerol-3-phosphate dehydrogenase [NAD(+)] to synthesize sn-glycerol 3-phosphate. Second, the mitochondrial outer membrane enzyme glycerol-3-phosphate acyltransferase esterifies an acyl-group to the sn-1 position of sn-glycerol 3-phosphate to form 1-acyl-sn-glycerol 3-phosphate (lysophosphatidic acid or LPA). Third, the enzyme 1-acyl-sn-glycerol-3-phosphate acyltransferase converts LPA into phosphatidic acid (PA or 1,2-diacyl-sn-glycerol 3-phosphate) by esterifying an acyl-group to the sn-2 position of the glycerol backbone. PA is then transferred to the inner mitochondrial membrane to continue cardiolipin synthesis. Fourth, magnesium-dependent phosphatidate cytidylyltransferase catalyzes the conversion of PA into CDP-diacylglycerol. Fifth, CDP-diacylglycerol--glycerol-3-phosphate 3-phosphatidyltransferase synthesizes phosphatidylglycerophosphate (PGP). Sixth, phosphatidylglycerophosphatase and protein-tyrosine phosphatase dephosphorylates PGP to form phosphatidylglycerol (PG). Last, cardiolipin synthase catalyzes the synthesis of cardiolipin by transferring a phosphatidyl group from a second CDP-diacylglycerol to PG. It requires a divalent metal cation cofactor.

Reactions among these elements
1. Dihydroxyacetone phosphate + NADH => Glycerol 3-phosphate + NAD; catalysed by Glycerol-3-phosphate dehydrogenase [NAD(+)], cytoplasmic (Gpd1)
2. Oleoyl-CoA + Glycerol 3-phosphate => Coenzyme A + LysoPA(18:1(9Z)/0:0); catalysed by Glycerol-3-phosphate acyltransferase (Gpam), glycerol-3-phosphate acyltransferase
3. LysoPA(18:1(9Z)/0:0) + Clupanodonoyl-CoA => PA(18:1(9Z)/22:5(7Z,10Z,13Z,16Z,19Z)) + Coenzyme A; catalysed by 1-Acyl-sn-glycerol-3-phosphate acyltransferase epsilon (Agpat5)
4. Cytidine triphosphate + PA(18:1(9Z)/22:5(7Z,10Z,13Z,16Z,19Z)) => Pyrophosphate + CDP-DG(18:1(9Z)/22:5(7Z,10Z,13Z,16Z,19Z)); catalysed by Phosphatidate cytidylyltransferase 2 (Cds2)
5. CDP-DG(18:1(9Z)/22:5(7Z,10Z,13Z,16Z,19Z)) + Glycerol 3-phosphate => PGP(18:1(9Z)/22:5(7Z,10Z,13Z,16Z,19Z)) + Cytidine monophosphate; catalysed by CDP-diacylglycerol--glycerol-3-phosphate 3-phosphatidyltransferase, mitochondrial (Pgs1)

Proteins
Glycerol-3-phosphate dehydrogenase [NAD(+)], cytoplasmic (Gpd1, P13707); Glycerol-3-phosphate dehydrogenase [NAD(+)], cytoplasmic (Gpd1, Q5DTS5); 1-Acyl-sn-glycerol-3-phosphate acyltransferase epsilon (Agpat5, Q9D1E8); 1-acyl-sn-glycerol-3-phosphate acyltransferase epsilon (Agpat5, Q8CGN6); Phosphatidate cytidylyltransferase 2 (Cds2, Q99L43); Phosphatidate cytidylyltransferase 2 (Cds2, Q6NSU1); CDP-diacylglycerol--glycerol-3-phosphate 3-phosphatidyltransferase, mitochondrial (Pgs1, Q8BHF7); CDP-diacylglycerol--glycerol-3-phosphate 3-phosphatidyltransferase, mitochondrial (Pgs1, Q8R4R7); Phosphatidylglycerophosphatase and protein-tyrosine phosphatase 1 (Ptpmt1, Q66GT5); Phosphatidylglycerophosphatase and protein-tyrosine phosphatase 1 (Ptpmt1, Q9D622); Glycerol-3-phosphate acyltransferase; Cardiolipin synthase

Genes in the diagram
Gpam, Crls1

Metabolites
CDP-DG(18:1(9Z)/22:5(7Z,10Z,13Z,16Z,19Z)); CDP-DG(20:2(11Z,14Z)/18:2(9Z,12Z)); Clupanodonoyl-CoA; Coenzyme A; Cytidine monophosphate; Cytidine triphosphate; Dihydroxyacetone phosphate; Glycerol 3-phosphate; Hydrogen Ion; LysoPA(18:1(9Z)/0:0); NAD; NADH; Oleoyl-CoA; PA(18:1(9Z)/22:5(7Z,10Z,13Z,16Z,19Z)); PG(16:0/16:0); PGP(18:1(9Z)/22:5(7Z,10Z,13Z,16Z,19Z)); Phosphate; Pyrophosphate; Water

References
PMID 3027100, PMID 3755721, PMID 3015943, PMID 1721057, PMID 16682971, PMID 16141072